Path2Models BMID000000141474: Porphyrin and chlorophyll metabolism
Organism: Roseobacter denitrificans (strain ATCC 33942 / OCh 114)
74 reactions and 97 genes.
The model assigns no subsystems; reactions are grouped by the KEGG pathway of their KEGG reaction, so a group may be only a fragment of its pathway. Arrows are two-way because the pipeline did not curate directions.

- H(+) + glycine + succinyl-CoA(5-) ⇌ CoA + CO(2) + 5-aminolevulinate in the intracellular. succinyl-CoA:glycine C-succinyltransferase (decarboxylating) (EC 2.3.1.37), encoded by RD1_0127 or RD1_1576 or RD1_2827 or RD1_3778.
- H(+) + 2 H2O + porphobilinogen(1-) ⇌ 2 5-aminolevulinate in the intracellular. 5-aminolevulinate hydro-lyase (adding 5-aminolevulinate and cyclizing; porphobilinogen-forming) (EC 4.2.1.24), encoded by RD1_2749 or MetaCyc_GJIZ_2584_MONOMER.
- 5-aminolevulinate ⇌ (S)-4-amino-5-oxopentanoic acid zwitterion in the intracellular. (S)-4-Amino-5-oxopentanoate 4,5-aminomutase (EC 5.4.3.8), encoded by MetaCyc_GJIZ_784_MONOMER.
- H(+) + NADPH + L-glutamyl-tRNA(Glu) ⇌ (S)-4-amino-5-oxopentanoic acid zwitterion + NADP(+) + tRNA(Glu) in the intracellular. L-glutamate-semialdehyde: NADP+ oxidoreductase(L-glutamyl-tRNA(Glu)-forming) (EC 1.2.1.70), no gene assigned.
- 2 H2O + NADP(+) + divinyl protochlorophyllide a ⇌ H(+) + dioxygen + NADPH + 131-oxo-magnesium-protoporphyrin IX 13-monomethyl ester in the intracellular. magnesium-protoporphyrin-IX 13-monomethyl ester,NADPH:oxygen oxidoreductase (hydroxylating) (EC 1.14.13.81), encoded by RD1_0129 or RD1_1697 or MetaCyc_GJIZ_123_MONOMER.
- AH2 + divinyl protochlorophyllide a ⇌ an oxidized electron acceptor + 131-oxo-magnesium-protoporphyrin IX 13-monomethyl ester in the intracellular. R06270, encoded by RD1_1697 or RD1_0129.
- AH2 + 131-oxo-magnesium-protoporphyrin IX 13-monomethyl ester ⇌ an oxidized electron acceptor + 131-hydroxy-magnesium-protoporphyrin IX 13-monomethyl ester in the intracellular. R06269, encoded by RD1_1697 or RD1_0129.
- H2O + an oxidized electron acceptor + magnesium-protoporphyrin IX 13-monomethyl ester ⇌ AH2 + 131-hydroxy-magnesium-protoporphyrin IX 13-monomethyl ester in the intracellular. R06268, encoded by RD1_1697 or RD1_0129.
- 2 H2O + NADP(+) + 131-oxo-magnesium-protoporphyrin IX 13-monomethyl ester ⇌ H(+) + dioxygen + NADPH + 131-hydroxy-magnesium-protoporphyrin IX 13-monomethyl ester in the intracellular. magnesium-protoporphyrin-IX 13-monomethyl ester,NADPH:oxygen oxidoreductase (hydroxylating) (EC 1.14.13.81), encoded by RD1_0129 or RD1_1697 or MetaCyc_GJIZ_123_MONOMER.
- H2O + NADP(+) + 131-hydroxy-magnesium-protoporphyrin IX 13-monomethyl ester ⇌ H(+) + dioxygen + NADPH + magnesium-protoporphyrin IX 13-monomethyl ester in the intracellular. magnesium-protoporphyrin-IX 13-monomethyl ester,NADPH:oxygen oxidoreductase (hydroxylating) (EC 1.14.13.81), encoded by RD1_0129 or RD1_1697 or MetaCyc_GJIZ_123_MONOMER.
- S-adenosyl-L-homocysteine + magnesium-protoporphyrin IX 13-monomethyl ester ⇌ S-adenosyl-L-methionine + Mg-protoporphyrin in the intracellular. S-adenosyl-L-methionine:magnesium-protoporphyrin-IX O-methyltransferase (EC 2.1.1.11), encoded by RD1_0135 or MetaCyc_GJIZ_129_MONOMER.
- 2 CO(2) + 2 5'-deoxyadenosine + protoporphyrinogen(2-) + 2 L-methionine zwitterion ⇌ 2 S-adenosyl-L-methionine + coproporphyrinogen III(4-) in the intracellular. coproporphyrinogen-III:S-adenosyl-L-methionine oxidoreductase(decarboxylating) (EC 1.3.99.22), encoded by RD1_0428 or RD1_1267 or RD1_1696 or RD1_1282 or MetaCyc_GJIZ_403_MONOMER or MetaCyc_GJIZ_1190_MONOMER or MetaCyc_GJIZ_1599_MONOMER.
- H(+) + 2 S-adenosyl-L-homocysteine + dihydrosirohydrochlorin ⇌ 2 S-adenosyl-L-methionine + uroporphyrinogen III(8-) in the intracellular. S-adenosyl-L-methionine:uroporphyrin-III C-methyltransferase (EC 2.1.1.107), encoded by RD1_1566 or RD1_2964 or RD1_3817 or RD1_4164.
- H(+) + S-adenosyl-L-homocysteine + cobalt-factor III ⇌ S-adenosyl-L-methionine + cobalt-sirohydrochlorin in the intracellular. S-adenosyl-L-methionine:cobalt-factor-II C20-methyltransferase (EC 2.1.1.151), encoded by RD1_3824.
- S-adenosyl-L-homocysteine + cobalt-precorrin 4 ⇌ S-adenosyl-L-methionine + cobalt-precorrin 3 in the intracellular. R05809 (EC 2.1.1.131), encoded by RD1_3823.
- H(+) + S-adenosyl-L-homocysteine + cobalt-precorrin 5 ⇌ S-adenosyl-L-methionine + cobalt-precorrin 4 in the intracellular. cobalt-precorrin-4 methyltransferase (EC 2.1.1.133), encoded by RD1_3819.
- H(+) + precorrin-3A(7-) + S-adenosyl-L-homocysteine ⇌ S-adenosyl-L-methionine + dihydrosirohydrochlorin in the intracellular. S-adenosyl-L-methionine:precorrin-4 C20-methyltransferase (EC 2.1.1.130), encoded by RD1_3824.
- 2 H(+) + precorrin-4(8-) + S-adenosyl-L-homocysteine ⇌ precorrin-3B(7-) + S-adenosyl-L-methionine in the intracellular. S-adenosyl-L-methionine:precorrin-3B C17-methyltransferase (EC 2.1.1.131), encoded by RD1_3823.
- H(+) + precorrin-5(8-) + S-adenosyl-L-homocysteine ⇌ precorrin-4(8-) + S-adenosyl-L-methionine in the intracellular. S-adenosyl-L-methionine:precorrin-4 C11 methyltransferase (EC 2.1.1.133), encoded by RD1_3819 or MetaCyc_GJIZ_3599_MONOMER.
- 2 H(+) + precorrin-6A + S-adenosyl-L-homocysteine + acetate ⇌ precorrin-5(8-) + S-adenosyl-L-methionine + H2O in the intracellular. R05219 (EC 2.1.1.152), encoded by RD1_3816.
- 2 H(+) + CO(2) + precorrin-8X(7-) + 2 S-adenosyl-L-homocysteine ⇌ 2 S-adenosyl-L-methionine + precorrin-6B in the intracellular. S-Adenosyl-L-methionine:1-precorrin-6Y C5,15-methyltransferase (C-12-decarboxylating) (EC 2.1.1.132), encoded by RD1_3821 or MetaCyc_GJIZ_3601_MONOMER.
- S-adenosyl-L-homocysteine + Bacteriochlorophyllide d ⇌ 3-Vinylbacteriochlorophyllide d + S-adenosyl-L-methionine + H2O in the intracellular. R09062, encoded by RD1_0140.
- H(+) + H(+) + precorrin-6A + NADPH ⇌ NADP(+) + precorrin-6B in the intracellular. precorrin-6Y:NADP+ oxidoreductase (EC 1.3.1.54), encoded by RD1_3177 or RD1_3822.
- H(+) + cobalt-precorrin-6A + NADPH ⇌ NADP(+) + cobalt-dihydro-precorrin 6 in the intracellular. R05812 (EC 1.3.1.54), encoded by RD1_3177 or RD1_3822.
- 3 H(+) + H(+) + Geranylgeranyl diphosphate + 3 NADPH + Bacteriochlorophyllide a ⇌ diphosphate(3-) + bacteriochlorophyll a + 3 NADP(+) in the intracellular. R09058, encoded by RD1_0144 or RD1_0146.
- 3 H(+) + Bacteriochlorophyllide b + Geranylgeranyl diphosphate + 3 NADPH ⇌ diphosphate(3-) + 3 NADP(+) + Bacterio-chlorophyll b in the intracellular. R09057, encoded by RD1_0144 or RD1_0146.
- H(+) + NADPH + divinyl protochlorophyllide a ⇌ NADP(+) + monovinyl protochlorophyllide a in the intracellular. chlorophyllide-a:NADP+ oxidoreductase (EC 1.3.1.33, 1.3.1.75), encoded by RD1_3113.
- 2 H(+) + divinyl protochlorophyllide a ⇌ monovinyl protochlorophyllide a in the intracellular. R06271, encoded by RD1_3113.
- reduced ferredoxin + 2 ATP + chlorophyllide a ⇌ oxidized ferredoxin + 2 ADP + 2 phosphate + monovinyl protochlorophyllide a in the intracellular. ATP-dependent ferredoxin:protochlorophyllide-a 7,8-oxidoreductase (EC 1.3.7.7), encoded by RD1_0136 or RD1_0138 or RD1_0139 or MetaCyc_GJIZ_132_MONOMER or MetaCyc_GJIZ_133_MONOMER.
- H(+) + NADPH + monovinyl protochlorophyllide a ⇌ NADP(+) + chlorophyllide a in the intracellular. Chlorophyllide-a:NADP+ 7,8-oxidoreductase (EC 1.3.1.33), encoded by RD1_0136 or RD1_0138 or RD1_0139.
- H(+) + diphosphate(3-) + chlorophyll a ⇌ H(+) + chlorophyllide a + Phytyl diphosphate in the intracellular. chlorophyllide-a:phytyl-diphosphate phytyltransferase (EC 2.5.1.62, 3.1.1.14), encoded by RD1_0144.
- reduced ferredoxin + chlorophyllide a ⇌ 3-Vinylbacteriochlorophyllide a + oxidized ferredoxin in the intracellular. 3-vinylbacteriochlorophyllide-a:ferredoxin oxidoreductase, encoded by RD1_0109 or RD1_0110 or RD1_0111.
- 3-Vinylbacteriochlorophyllide a + H2O ⇌ 3-Hydroxyethylbacteriochlorophyllide a in the intracellular. 3-hydroxyethylbacteriochlorophyllide-a hydro-lyase (3-vinylbacteriochlorophyllide-a-forming) (EC 4.2.1.-), encoded by RD1_0140.
- reduced ferredoxin + 3-hydroxyethylchlorophyllide a ⇌ oxidized ferredoxin + 3-Hydroxyethylbacteriochlorophyllide a in the intracellular. 3-hydroxyethylbacteriochlorophyllide-a:ferredoxin oxidoreductase, encoded by RD1_0109 or RD1_0110 or RD1_0111.
- 3-Hydroxyethylbacteriochlorophyllide a ⇌ Bacteriochlorophyllide a in the intracellular. R09055 (EC 1.-.-.-), encoded by RD1_0112.
- H2O + chlorophyllide a ⇌ 3-hydroxyethylchlorophyllide a in the intracellular. 3-hydroxyethylchlorophyllide-a hydro-lyase (chlorophyllide-a-forming) (EC 4.2.1.-), encoded by RD1_0140 or MetaCyc_GJIZ_134_MONOMER.
- H2O + chlorophyll a ⇌ H(+) + phytol + chlorophyllide a in the intracellular. chlorophyll chlorophyllidohydrolase (EC 3.1.1.14), encoded by RD1_0144.
- H(+) + phytol + chlorophyllide b ⇌ chlorophyll b + H2O in the intracellular. chlorophyll chlorophyllidohydrolase (EC 3.1.1.14), encoded by RD1_0144.
- H(+) + chlorophyll b + diphosphate(3-) ⇌ H(+) + Phytyl diphosphate + chlorophyllide b in the intracellular. chlorophyllide-b:phytyl-diphosphate phytyltransferase (EC 2.5.1.-, 2.5.1.62), encoded by RD1_0144.
- H2O + heme b + Farnesyl diphosphate ⇌ diphosphate(3-) + ferroheme o in the intracellular. protoheme IX farnesyltransferase (EC 2.5.1.-), encoded by RD1_2136 or MetaCyc_GJIZ_2017_MONOMER.
- ferroheme o ⇌ heme a in the intracellular. R07412, encoded by RD1_2728.
- ATP + L-glutamate + tRNA(Glu) ⇌ diphosphate(3-) + AMP + L-glutamyl-tRNA(Glu) in the intracellular. L-glutamate:tRNA(Glu) ligase (AMP-forming) (EC 6.1.1.17, 6.1.1.24), encoded by RD1_1219 or RD1_3218 or MetaCyc_GJIZ_1144_MONOMER or MetaCyc_GJIZ_2458_MONOMER or MetaCyc_GJIZ_3029_MONOMER.
- H(+) + GTP + adenosylcobinamide phosphate(1-) ⇌ diphosphate(3-) + adenosylcobinamide-GDP in the intracellular. R05222 (EC 2.7.7.62), encoded by RD1_1196 or MetaCyc_GJIZ_1122_MONOMER.
- H(+) + GMP(3-) + adenosylcobalamin ⇌ adenosylcobinamide-GDP + alpha-ribazole in the intracellular. R05223 (EC 2.7.8.26), encoded by RD1_1826 or MetaCyc_GJIZ_1722_MONOMER.
- alpha-ribazole + phosphate ⇌ alpha-ribazole 5'-phosphate(2-) + H2O in the intracellular. R04594 (EC 3.1.3.73), no gene assigned.
- H(+) + alpha-ribazole 5'-phosphate(2-) + nicotinate ⇌ 5,6-dimethylbenzimidazole + nicotinate beta-D-ribonucleotide in the intracellular. Nicotinate-nucleotide:dimethylbenzimidazole phospho-D-ribosyltransferase (EC 2.4.2.21), encoded by RD1_1827 or MetaCyc_GJIZ_1723_MONOMER.
- H(+) + NADH(2-) + precorrin-3A(7-) + dioxygen ⇌ precorrin-3B(7-) + H2O + NAD(+) in the intracellular. precorrin-3A,NADH:oxygen oxidoreductase (20-hydroxylating) (EC 1.14.13.83), encoded by RD1_3826.
- H(+) + NADH(2-) + sirohydrochlorin ⇌ NAD(+) + dihydrosirohydrochlorin in the intracellular. S-Adenosyl-L-methionine:uroporphyrin-III C-methyltransferase (EC 1.3.1.76, 2.1.1.107), encoded by RD1_2964 or RD1_4164.
- H(+) + cobalt-sirohydrochlorin ⇌ Co(2+) + sirohydrochlorin in the intracellular. sirohydrochlorin cobalt-lyase (EC 4.99.1.3), encoded by MetaCyc_GJIZ_1481_MONOMER.
- H2O + ATP + Co(2+) + hydrogenobyrinate a,c-diamide ⇌ 3 H(+) + ADP + phosphate + cob(II)yrinic acid a,c diamide(4-) in the intracellular. hydrogenobyrinic-acid-a,c-diamide:cobalt cobalt-ligase (ADP-forming) (EC 6.6.1.2), encoded by RD1_3339 or RD1_3340 or RD1_3827 or MetaCyc_GJIZ_3148_MONOMER or MetaCyc_GJIZ_3149_MONOMER or MetaCyc_GJIZ_3607_MONOMER.
- 2 H(+) + 2 ADP + 2 L-glutamate + 2 phosphate + cob(II)yrinic acid a,c diamide(4-) ⇌ cob(II)yrinate(6-) + 2 H2O + 2 ATP + 2 L-glutamine zwitterion in the intracellular. cobyrinate:L-glutamine amido-ligase (ADP-forming) (EC 6.3.5.11), encoded by RD1_3818.
- cob(II)yrinate(6-) ⇌ cobalt-precorrin-8X in the intracellular. R05814 (EC 5.4.1.2), encoded by RD1_3825.
- 2 H2O + 2 ATP + 2 L-glutamine zwitterion + hydrogenobyrinate ⇌ 2 H(+) + 2 ADP + 2 L-glutamate + 2 phosphate + hydrogenobyrinate a,c-diamide in the intracellular. R05224 (EC 6.3.5.9), encoded by RD1_3818 or MetaCyc_GJIZ_3598_MONOMER.
- 4 H(+) + 4 ADP + adenosylcobyrate + 4 L-glutamate + 4 phosphate ⇌ adenosylcob(III)yrinate a,c-diamide + 4 H2O + 4 ATP + 4 L-glutamine zwitterion in the intracellular. R05225 (EC 6.3.5.10), encoded by RD1_2180 or MetaCyc_GJIZ_2060_MONOMER.
- H(+) + ATP + Cob(I)yrinate a,c diamide ⇌ adenosylcob(III)yrinate a,c-diamide + triphosphate(4-) in the intracellular. ATP:cob(I)yrinic acid-a,c-diamide Cobeta-adenosyltransferase (EC 2.5.1.17), encoded by RD1_2181.
- H(+) + cob(I)inamide + ATP ⇌ triphosphate(4-) + adenosylcobinamide in the intracellular. ATP:cobinamide Cobeta-adenosyltransferase (EC 2.5.1.17), encoded by RD1_2181 or MetaCyc_GJIZ_1307_MONOMER or MetaCyc_GJIZ_2061_MONOMER.
- H(+) + ADP + adenosylcobinamide phosphate(1-) ⇌ ATP + adenosylcobinamide in the intracellular. R05221 (EC 2.7.1.156), encoded by RD1_1196.
- H(+) + GTP + adenosylcobinamide ⇌ H(+) + GDP(2-) + adenosylcobinamide phosphate(1-) in the intracellular. R06558 (EC 2.7.1.156), encoded by RD1_1196.
- H(+) + ADP + adenosylcobinamide phosphate(1-) + phosphate ⇌ (R)-1-ammoniopropan-2-yl phosphate(1-) + ATP + adenosylcobyrate in the intracellular. adenosylcobyric acid:(R)-1-aminopropan-2-yl phosphate ligase (EC 6.3.1.10), encoded by RD1_1330 or RD1_1331 or MetaCyc_GJIZ_1251_MONOMER.
- H(+) + adenosylcobinamide + ADP + phosphate ⇌ (2R)-2-hydroxypropylammonium + ATP + adenosylcobyrate in the intracellular. adenosylcobyric acid:(R)-1-aminopropan-2-ol ligase (ADP-forming) (EC 6.3.1.10), encoded by RD1_1330 or RD1_1331.
- H2O + adenosylcobinamide ⇌ (2R)-2-hydroxypropylammonium + adenosylcobyrate in the intracellular. adenosylcobinamide amidohydrolase (EC 3.5.1.90), encoded by RD1_1330 or RD1_1331.
- H(+) + O-phosphonato-L-threonine(2-) ⇌ CO(2) + (R)-1-ammoniopropan-2-yl phosphate(1-) in the intracellular. L-threonine-O-3-phosphate carboxy-lyase (EC 4.1.1.81), encoded by MetaCyc_GJIZ_1252_MONOMER.
- 2 H(+) + dioxygen + coproporphyrinogen III(4-) ⇌ 2 CO(2) + 2 H2O + protoporphyrinogen(2-) in the intracellular. Coproporphyrinogen:oxygen oxidoreductase(decarboxylating) (EC 1.3.3.3), encoded by RD1_1282 or RD1_0428 or RD1_1267 or RD1_1696 or MetaCyc_GJIZ_1205_MONOMER.
- 4 H(+) + uroporphyrinogen III(8-) ⇌ 4 CO(2) + coproporphyrinogen III(4-) in the intracellular. Uroporphyrinogen-III carboxy-lyase (EC 4.1.1.37), encoded by RD1_1284 or MetaCyc_GJIZ_1207_MONOMER.
- 4 H(+) + uroporphyrinogen I ⇌ 4 CO(2) + coproporphyrinogen I in the intracellular. Uroporphyrinogen I carboxy-lyase (EC 4.1.1.37), encoded by RD1_1284 or MetaCyc_GJIZ_1207_MONOMER.
- 3 hydrogen peroxide + Protoporphyrin ⇌ protoporphyrinogen(2-) + 3 dioxygen in the intracellular. protoporphyrinogen-IX:oxygen oxidoreductase (EC 1.3.3.4), no gene assigned.
- H(+) + ATP + cob(I)alamin ⇌ triphosphate(4-) + adenosylcobalamin in the intracellular. ATP:cob(I)alamin Co-beta-adenosyltransferase (EC 2.5.1.17), encoded by MetaCyc_GJIZ_1307_MONOMER or MetaCyc_GJIZ_2061_MONOMER.
- H(+) + 2 H(+) + siroheme ⇌ Fe(2+) + sirohydrochlorin in the intracellular. S-Adenosyl-L-methionine:uroporphyrin-III C-methyltransferase (EC 4.99.1.4), encoded by RD1_2964 or RD1_4164 or MetaCyc_GJIZ_3922_MONOMER.
- 2 H(+) + heme b ⇌ Fe(2+) + Protoporphyrin in the intracellular. protoheme ferro-lyase (protoporphyrin-forming) (EC 4.99.1.1), encoded by RD1_0401 or MetaCyc_GJIZ_377_MONOMER.
- H2O + ATP + Mg(2+) + Protoporphyrin ⇌ 3 H(+) + ADP + phosphate + Mg-protoporphyrin in the intracellular. Magnesium-protoporphyrin IX chelatase (EC 6.6.1.1), encoded by RD1_0122 or RD1_0123 or RD1_0137 or MetaCyc_GJIZ_116_MONOMER or MetaCyc_GJIZ_117_MONOMER or MetaCyc_GJIZ_118_MONOMER or MetaCyc_GJIZ_131_MONOMER.
- H2O + uroporphyrinogen III(8-) ⇌ preuroporphyrinogen(8-) in the intracellular. Hydroxymethylbilane hydro-lyase(cyclizing) (EC 4.2.1.75), encoded by RD1_0471.
- H2O + 4 porphobilinogen(1-) ⇌ 4 NH4(+) + preuroporphyrinogen(8-) in the intracellular. porphobilinogen:(4-[2-carboxyethyl]-3-[carboxymethyl]pyrrol-2-yl)methyltransferase (hydrolysing) (EC 2.5.1.61, 4.2.1.24, 4.3.1.8), encoded by RD1_1283.
- H(+) + precorrin-8X(7-) ⇌ hydrogenobyrinate in the intracellular. Precorrin 8X 11,12-methylmutase (EC 5.4.1.2), encoded by RD1_3825 or MetaCyc_GJIZ_3605_MONOMER.
- H(+) + acetaldehyde + Cobalt-precorrin 5B ⇌ 2 H(+) + H2O + cobalt-precorrin 5 in the intracellular. cobalt-precorrin 5A acylhydrolase (EC 3.7.1.12), encoded by RD1_3820.

Genes: RD1_0127, RD1_1576, RD1_2827, RD1_3778, RD1_0428, RD1_1267, RD1_1696, RD1_1282, MetaCyc_GJIZ_403_MONOMER, MetaCyc_GJIZ_1190_MONOMER, MetaCyc_GJIZ_1599_MONOMER, RD1_3113, RD1_1697, RD1_0129, MetaCyc_GJIZ_123_MONOMER, MetaCyc_GJIZ_1205_MONOMER, RD1_0144, RD1_0136, RD1_0138, RD1_0139, MetaCyc_GJIZ_132_MONOMER, MetaCyc_GJIZ_133_MONOMER, RD1_2136, MetaCyc_GJIZ_2017_MONOMER, RD1_0401, MetaCyc_GJIZ_377_MONOMER, RD1_0135, MetaCyc_GJIZ_129_MONOMER, RD1_0122, RD1_0123, RD1_0137, MetaCyc_GJIZ_116_MONOMER, MetaCyc_GJIZ_117_MONOMER, MetaCyc_GJIZ_118_MONOMER, MetaCyc_GJIZ_131_MONOMER, RD1_1284, MetaCyc_GJIZ_1207_MONOMER, RD1_0471, RD1_1566, RD1_2964, RD1_3817, RD1_4164, RD1_1283, RD1_2749, MetaCyc_GJIZ_2584_MONOMER, RD1_1219, RD1_3218, MetaCyc_GJIZ_1144_MONOMER, MetaCyc_GJIZ_2458_MONOMER, MetaCyc_GJIZ_3029_MONOMER, MetaCyc_GJIZ_3922_MONOMER, RD1_3824, RD1_3823, RD1_3819, RD1_3177, RD1_3822, RD1_3826, MetaCyc_GJIZ_3599_MONOMER, RD1_3816, RD1_3825, MetaCyc_GJIZ_3605_MONOMER, RD1_3818, MetaCyc_GJIZ_3598_MONOMER, RD1_3339, RD1_3340, RD1_3827, MetaCyc_GJIZ_3148_MONOMER, MetaCyc_GJIZ_3149_MONOMER, MetaCyc_GJIZ_3607_MONOMER, RD1_2181, RD1_2180, MetaCyc_GJIZ_2060_MONOMER, MetaCyc_GJIZ_1307_MONOMER, MetaCyc_GJIZ_2061_MONOMER, RD1_1196, MetaCyc_GJIZ_1122_MONOMER, RD1_1826, MetaCyc_GJIZ_1722_MONOMER, RD1_1827, MetaCyc_GJIZ_1723_MONOMER, RD1_2728, RD1_1330, RD1_1331, MetaCyc_GJIZ_1251_MONOMER, RD1_3821, MetaCyc_GJIZ_3601_MONOMER, RD1_3820, RD1_0109, RD1_0110, RD1_0111, RD1_0140, MetaCyc_GJIZ_134_MONOMER, RD1_0112, RD1_0146, MetaCyc_GJIZ_1252_MONOMER, MetaCyc_GJIZ_784_MONOMER, MetaCyc_GJIZ_1481_MONOMER